One subsystem of AGORA2 Cutibacterium acnes SK137, a genome-scale metabolic model of Cutibacterium acnes SK137, version 2.01: 4 reactions and 14 genes.

1. NADH:asparagusate oxidoreductase
   Asparagusate + H+ + NADH <-> 3-Mercapto-2-mercaptomethylpropanoate + NAD+  (cytosol)
   Genes: WP_002524688.1

2. NADPH protein-disulfide oxidoreductase
   NADP+ + Protein dithiol <-> H+ + NADPH + Protein disulfide  (cytosol)
   Genes: HMPREF0675_RS11310 or HMPREF0675_RS08165 or HMPREF0675_RS09300 or HMPREF0675_RS04110 or HMPREF0675_RS07560 or HMPREF0675_RS10360 or HMPREF0675_RS02395 or HMPREF0675_RS10315 or HMPREF0675_RS08890

3. triphosphoribosyl-dephospho-CoA synthase
   ATP + Dephospho-CoA + H+ <-> Adenine + 2-(5-triphosphoribosyl)-3-dephospho-CoA  (cytosol)
   Genes: WP_002514629.1 or HMPREF0675_RS10880 or HMPREF0675_RS05095

4. Peptide-methionine thioredoxin-disulfide S-oxidoreductase
   H2O + Peptide-L-methionine + Oxidized thioredoxin <-> Peptide-L-methionine (R)-S-oxide + Reduced thioredoxin  (cytosol)
   Genes: HMPREF0675_RS05445

Genes: WP_002524688.1, HMPREF0675_RS11310, HMPREF0675_RS08165, HMPREF0675_RS09300, HMPREF0675_RS04110, HMPREF0675_RS07560, HMPREF0675_RS10360, HMPREF0675_RS02395, HMPREF0675_RS10315, HMPREF0675_RS08890, WP_002514629.1, HMPREF0675_RS10880, HMPREF0675_RS05095, HMPREF0675_RS05445

Subsystem: Others